Caprolactam degradation in Acidilobus saccharovorans (strain DSM 16705 / VKM B-2471 / 345-15)
Subsystem of Path2Models BMID000000141245, a genome-scale metabolic model of Acidilobus saccharovorans (strain DSM 16705 / VKM B-2471 / 345-15). It holds 1 reaction and 1 gene.
The model assigns no subsystems; reactions are grouped by the KEGG pathway of their KEGG reaction, so a group may be only a fragment of its pathway. Arrows are two-way because the pipeline did not curate directions.

reaction | equation | compartment | EC | gene rule | PMID
MNXR60328_i: (S)-3-hydroxyacyl-CoA:NAD+ oxidoreductase | H(+) + NADH(2-) + 3-oxoadipyl-CoA(5-) <=> 3-hydroxyadipyl-CoA + NAD(+) | intracellular | 1.1.1.157, 1.1.1.35 | MetaCyc_GH9G_1064_MONOMER | -